Path2Models BMID000000141388: Nicotinate and nicotinamide metabolism
Organism: Achromobacter xylosoxidans (strain A8)
20 reactions and 51 genes.
The model assigns no subsystems; reactions are grouped by the KEGG pathway of their KEGG reaction, so a group may be only a fragment of its pathway. Arrows are two-way because the pipeline did not curate directions.

reaction | equation | compartment | EC | gene rule | PMID
Maleate cis-trans-isomerase | fumarate(2-) <-> maleate(2-) | intracellular | 5.2.1.1 | AXYL_00363 or AXYL_01289 or AXYL_05784 | -
L-aspartate:NADP+ oxidoreductase (deaminating) | H(+) + H(+) + Iminoaspartate + NADPH <-> L-aspartate(1-) + NADP(+) | intracellular | 1.4.1.21 | AXYL_04286 or AXYL_04314 | -
L-aspartate:NAD+ oxidoreductase (deaminating) | H(+) + H(+) + NADH(2-) + Iminoaspartate <-> L-aspartate(1-) + NAD(+) | intracellular | 1.4.1.21 | AXYL_04286 or AXYL_04314 | -
L-aspartate:oxygen oxidoreductase | H(+) + hydrogen peroxide + Iminoaspartate <-> dioxygen + L-aspartate(1-) | intracellular | 1.4.3.16 | AXYL_04314 or AXYL_04286 or MetaCyc_GJUB_4314_MONOMER | -
Deamido-NAD+:L-glutamine amido-ligase (AMP-forming) | H2O + ATP + deamido-NAD(2-) + L-glutamine zwitterion <-> H(+) + diphosphate(3-) + AMP + NAD(+) + L-glutamate | intracellular | 6.3.1.5, 6.3.5.1 | AXYL_02656 or MetaCyc_GJUB_2656_MONOMER | -
NAD+ phosphohydrolase | H2O + NAD(+) <-> 2 H(+) + AMP + beta-nicotinamide D-ribonucleotide | intracellular | 3.6.1.22, 3.6.1.9, 6.5.1.2 | AXYL_03373 or MetaCyc_GJUB_2673_MONOMER or MetaCyc_GJUB_3282_MONOMER or MetaCyc_GJUB_3373_MONOMER | -
ATP:nicotinamide-nucleotide adenylyltransferase | H(+) + ATP + beta-nicotinamide D-ribonucleotide <-> diphosphate(3-) + NAD(+) | intracellular | 2.7.7.1, 2.7.7.18 | AXYL_02107 | -
ATP:NAD+ 2'-phosphotransferase | H(+) + NADP(+) + ADP <-> ATP + NAD(+) | intracellular | 2.7.1.23 | AXYL_01166 or AXYL_01914 or AXYL_01915 or AXYL_01916 or MetaCyc_GJUB_1166_MONOMER | -
NADPH:NAD+ oxidoreductase | NADPH + NAD(+) <-> NADH(2-) + NADP(+) | intracellular | 1.6.1.1, 1.6.1.2 | AXYL_01914 or AXYL_01915 or AXYL_01916 or AXYL_01166 or MetaCyc_GJUB_1914_MONOMER or MetaCyc_GJUB_1916_MONOMER or MetaCyc_GJUB_1915_MONOMER | -
NADP+ 2'-phosphohydrolase | H2O + NADP(+) <-> NAD(+) + phosphate | intracellular | 3.1.3.- | - | -
deamido-NAD+:ammonia ligase (AMP-forming) | H(+) + diphosphate(3-) + AMP + NAD(+) <-> NH4(+) + ATP + deamido-NAD(2-) | intracellular | 6.3.1.5, 6.3.5.1 | AXYL_02656 or MetaCyc_GJUB_2656_MONOMER | -
Deamino-NAD+ nucleotidohydrolase | H2O + deamido-NAD(2-) <-> 2 H(+) + AMP + nicotinate beta-D-ribonucleotide | intracellular | 3.6.1.22, 3.6.1.9 | AXYL_03373 | -
Nicotinate-nucleotide:pyrophosphate phosphoribosyltransferase (carboxylating) | 2 H(+) + 5-phosphoribosyl diphosphate + quinolinate(2-) <-> diphosphate(3-) + CO(2) + nicotinate beta-D-ribonucleotide | intracellular | 2.4.2.19 | AXYL_00688 or MetaCyc_GJUB_688_MONOMER | -
Nicotinate D-ribonucleotide phosphohydrolase | nicotinate beta-D-ribonucleotide + H2O <-> beta-D-ribosylnicotinate + phosphate | intracellular | 3.1.3.5 | AXYL_00279 or AXYL_03416 or AXYL_05921 | -
ATP:nicotinamide-nucleotide adenylyltransferase | H(+) + nicotinate beta-D-ribonucleotide + ATP <-> diphosphate(3-) + deamido-NAD(2-) | intracellular | 2.7.7.1, 2.7.7.18 | AXYL_02107 or MetaCyc_GJUB_2107_MONOMER | -
Nicotinate D-ribonucleotide:diphosphate phosphoribosyltransferase | H(+) + nicotinate + 5-phosphoribosyl diphosphate <-> diphosphate(3-) + nicotinate beta-D-ribonucleotide | intracellular | 2.4.2.11 | AXYL_01519 or MetaCyc_GJUB_1519_MONOMER | -
Nicotinamide amidohydrolase | H2O + nicotinamide <-> NH4(+) + nicotinate | intracellular | 3.5.1.19 | MetaCyc_GJUB_23_MONOMER or MetaCyc_GJUB_137_MONOMER or MetaCyc_GJUB_561_MONOMER or MetaCyc_GJUB_1999_MONOMER or MetaCyc_GJUB_2418_MONOMER or MetaCyc_GJUB_2495_MONOMER or MetaCyc_GJUB_2605_MONOMER or MetaCyc_GJUB_2634_MONOMER or MetaCyc_GJUB_2851_MONOMER or MetaCyc_GJUB_3137_MONOMER or MetaCyc_GJUB_3165_MONOMER or MetaCyc_GJUB_3385_MONOMER or MetaCyc_GJUB_3679_MONOMER or MetaCyc_GJUB_4093_MONOMER or MetaCyc_GJUB_5631_MONOMER or MetaCyc_GJUB_6242_MONOMER | -
Nicotinamide ribonucleotide phosphohydrolase | H2O + beta-nicotinamide D-ribonucleotide <-> beta-nicotinamide D-riboside + phosphate | intracellular | 3.1.3.5 | AXYL_00279 or AXYL_03416 or AXYL_05921 or MetaCyc_GJUB_279_MONOMER or MetaCyc_GJUB_3416_MONOMER or MetaCyc_GJUB_5921_MONOMER | -
glycerone phosphate:iminosuccinate alkyltransferase (cyclizing) | Iminoaspartate + glycerone phosphate <-> 2 H2O + quinolinate(2-) + phosphate | intracellular | 2.5.1.72 | AXYL_04315 or MetaCyc_GJUB_4315_MONOMER | -
N-formylmaleamic acid amidohydrolase | H2O + N-formylmaleamate <-> H(+) + formate + maleamate | intracellular | 3.5.1.106 | AXYL_02465 | -